AGORA2 Ruminococcaceae nov ERR1022336: Alanine and aspartate metabolism
Organism: Ruminococcaceae nov ERR1022336
7 reactions and 15 genes.

1. Alanine Racemase (ALAR), EC 5.1.1.1
   L-alanine <-> D-alanine  (cytosol)
   Genes: ERR1022336.contigs.RAST.CDS.1339 or ERR1022336.contigs.RAST.CDS.2921 or ERR1022336.contigs.RAST.CDS.907

2. D-alanine--D-alanine ligase (EC 6.3.2.4) (ALAALA)
   2 D-alanine + ATP -> ADP + D-Alanyl-D-alanine + H+ + phosphate  (cytosol)

3. Argininosuccinate Synthase (ARGSS), EC 6.3.4.5
   L-aspartate + ATP + L-citrulline -> AMP + N(omega)-(L-Arginino)succinate + H+ + Diphosphate  (cytosol)
   Genes: ERR1022336.contigs.RAST.CDS.2942

4. Argininosuccinate Lyase (ARGSL), EC 4.3.2.1
   N(omega)-(L-Arginino)succinate <-> L-arginine + Fumarate  (cytosol)
   Genes: ERR1022336.contigs.RAST.CDS.2941

5. Asparagine Synthase (Glutamine-Hydrolysing) (ASNS1), EC 6.3.5.4
   L-aspartate + ATP + L-glutamine + H2O -> AMP + L-asparagine + L-glutamate + H+ + Diphosphate  (cytosol)
   Genes: ERR1022336.contigs.RAST.CDS.2471 or ERR1022336.contigs.RAST.CDS.1782

6. Aspartate Transaminase (ASPTA), EC 2.6.1.1
   2-Oxoglutarate + L-aspartate <-> L-glutamate + Oxaloacetate  (cytosol)
   Genes: ERR1022336.contigs.RAST.CDS.2395 or ERR1022336.contigs.RAST.CDS.775 or ERR1022336.contigs.RAST.CDS.2004 or ERR1022336.contigs.RAST.CDS.2015 or ERR1022336.contigs.RAST.CDS.1453 or ERR1022336.contigs.RAST.CDS.1206 or ERR1022336.contigs.RAST.CDS.2447

7. asparagine synthetase (ASNS2), EC 6.3.1.1
   L-aspartate + ATP + Ammonium -> AMP + L-asparagine + H+ + Diphosphate  (cytosol)
   Genes: ERR1022336.contigs.RAST.CDS.2292